SRR9274778.asm1 (Gibbons-Lab/2021_microbiome_course_data): Carbohydrate Metabolism
Organism: an organism or community that the file does not name
8 reactions and 5 genes.
The model file names no subsystems; reactions are grouped by the subsystem or pathway that their identifiers have in BiGG, VMH, KEGG or MetaCyc, so a group may be only a fragment of its pathway.

1. Acetate CoA ligase AMP-forming (ACOAM)
   Acetate + ATP -> Acetyl adenylate + Diphosphate  (cytosol)
   Genes: k141_84_7

2. Acetyl adenylate CoA ligase AMP-forming (AACLAM)
   Acetyl adenylate + CoA <-> Acetyl-CoA + AMP  (cytosol)
   Genes: k141_84_7

3. Alpha-D-Glucose 1-epimerase (GLCE)
   D-Glucose <-> Beta-D-Glucose  (cytosol)
   Genes: k141_217_17

4. ATP D-glucose 6-phosphotransferase (GLCBPP)
   ATP + Beta-D-Glucose -> ADP + Beta D glucose 6 phosphate + H+  (cytosol)
   Genes: k141_183_21

5. Gluconokinase (GNK_1)
   ATP + D-Gluconate -> 6-Phospho-D-gluconate + ADP + H+  (cytosol)

6. Aldose 1-epimerase (GalMr), EC 5.1.3.3
   Alpha D-glucose <-> D-Glucose  (cytosol)
   Genes: k141_114_128

7. Hexokinase (D-glucose:ATP) (HEX1_1)
   ATP + D-Glucose -> ADP + D-Glucose 6-phosphate + H+  (cytosol)
   Genes: k141_183_21

8. NAD synthase (nh3) (NADS1_1)
   ATP + Deamino-NAD+ + Ammonium -> AMP + NAD+ + Diphosphate + H+  (cytosol)
   Genes: k141_90_25